blankName (saracardoso/Metabolic_Models): Sulfur metabolism
Organism: Homo sapiens
8 reactions and 7 genes.

- 3-sulfinoalanine + AKG + H+ → 3-sulfinylpyruvic acid + glutamate in the cytosol. MAR03861 (EC 2.6.1.1), encoded by GOT1.
- 3-sulfinylpyruvic acid + H2O → H+ + pyruvate + sulfite in the cytosol. MAR03851, no gene assigned.
- 3-sulfinylpyruvic acid + H2O → H+ + pyruvate + sulfite in the mitochondria. MAR03866, no gene assigned.
- SAM + THF → 5-methyl-THF + SAH in the cytosol. MAR03915 (EC 2.1.1.8), encoded by HNMT. Closed in the default model.
- H2O + PAP → AMP + Pi in the cytosol. MAR04084 (EC 3.1.3.7), encoded by BPNT2 or BPNT1. PMID 10224133.
- H2O + PAPS → adenylyl sulfate + Pi in the cytosol. MAR04187 (EC 3.1.3.7), encoded by BPNT2 or BPNT1. PMID 10224133.
- dimethylglycine + H+ + SAH → SAM + sarcosine in the cytosol. MAR04701 (EC 1.5.8.4), encoded by SARDH or DMGDH. Closed in the default model.
- H2O + H2S2O3 → 2 H+ + H2S + sulfate in the cytosol. MAR04840 (EC 1.1.1.50), encoded by AKR1C4.

Genes: GOT1, HNMT, BPNT2, BPNT1, SARDH, DMGDH, AKR1C4